Path2Models BMID000000142156: Inositol phosphate metabolism
Organism: Salmonella paratyphi B (strain ATCC BAA-1250 / SPB7)
14 reactions and 14 genes.
The model assigns no subsystems; reactions are grouped by the KEGG pathway of their KEGG reaction, so a group may be only a fragment of its pathway. Arrows are two-way because the pipeline did not curate directions.

reaction | equation | compartment | EC | gene rule | PMID
D-glyceraldehyde-3-phosphate aldose-ketose-isomerase | glycerone phosphate <=> D-glyceraldehyde 3-phosphate | intracellular | 5.3.1.1 | SPAB_05055 or MetaCyc_GH9O_5045_MONOMER | -
1D-myo-Inositol 4-phosphate phosphohydrolase | H2O + 1D-myo-inositol 4-phosphate(2-) <=> myo-inositol + phosphate | intracellular | 3.1.3.25 | SPAB_00386 | -
1D-myo-Inositol 3-phosphate phosphohydrolase | H2O + 1D-myo-inositol 3-phosphate(2-) <=> myo-inositol + phosphate | intracellular | 3.1.3.25 | SPAB_00386 or MetaCyc_GH9O_383_MONOMER | -
myo-Inositol:NAD+ 2-oxidoreductase | H(+) + NADH(2-) + 2,4,6/3,5-pentahydroxycyclohexanone <=> myo-inositol + NAD(+) | intracellular | 1.1.1.18 | SPAB_05572 or SPAB_05582 | -
1D-myo-Inositol 1-phosphate phosphohydrolase | H2O + 1D-myo-inositol 1-phosphate(2-) <=> myo-inositol + phosphate | intracellular | 3.1.3.25 | SPAB_00386 or MetaCyc_GH9O_383_MONOMER or MetaCyc_GH9O_2429_MONOMER | -
3-Oxopropanoate:NAD+ oxidoreductase (decarboxylating, CoA-acetylating) | CoA + 3-oxopropanoate + NAD(+) <=> NADH(2-) + CO(2) + acetyl-CoA(4-) | intracellular | 1.2.1.-, 1.2.1.18, 1.2.1.27 | SPAB_05567 | -
3-Oxopropanoate:NADP+ oxidoreductase (decarboxylating, CoA-acetylating) | CO(2) + acetyl-CoA(4-) + NADPH <=> CoA + 3-oxopropanoate + NADP(+) | intracellular | 1.2.1.-, 1.2.1.18 | SPAB_05567 | -
D-chiro-inositol:NAD+ oxidoreductase | H(+) + NADH(2-) + 2D-2,3,5/4,6-pentahydroxycyclohexanone <=> 1D-chiro-inositol + NAD(+) | intracellular | 1.1.1.18, 1.1.1.n6 | SPAB_05572 or SPAB_05582 | -
2,4,6/3,5-Pentahydroxycyclohexanone hydro-lyase | H(+) + 3D-3,5/4-trihydroxycyclohexane-1,2-dione + H2O <=> 2,4,6/3,5-pentahydroxycyclohexanone | intracellular | 4.2.1.44 | SPAB_05571 | -
R09952 | 2,4,6/3,5-pentahydroxycyclohexanone <=> 2D-2,3,5/4,6-pentahydroxycyclohexanone | intracellular | 5.3.99.-, 5.3.99.n1 | SPAB_05574 or SPAB_05584 | -
3D-(3,5/4)-Trihydroxycyclohexane-1,2-dione acylhydrolase (decyclizing) | H(+) + 3D-3,5/4-trihydroxycyclohexane-1,2-dione + H2O <=> H(+) + 5-deoxy-D-glucuronate | intracellular | 3.7.1.-, 3.7.1.n2 | SPAB_05579 | -
5-Deoxy-glucuranate isomerase | 5-dehydro-2-deoxy-D-gluconate <=> 5-deoxy-D-glucuronate | intracellular | 5.3.1.-, 5.3.1.n1 | SPAB_05566 | -
ATP:5-dehydro-2-deoxy-D-gluconate 6-phosphotransferase | H(+) + 6-phosphonato-5-dehydro-2-deoxy-D-gluconate(3-) + ADP <=> 5-dehydro-2-deoxy-D-gluconate + ATP | intracellular | 2.7.1.92 | SPAB_05576 | -
1D-myo-inositol-3-phosphate lyase (isomerizing) | beta-D-glucose 6-phosphate(2-) <=> 1D-myo-inositol 3-phosphate(2-) | intracellular | 5.5.1.4 | - | -